Generic genome-scale metabolic model of Homo sapiens (QuantitativeBiology/ai-hackathon-humangem): Formation and hydrolysis of cholesterol esters (part 2 of 2)
Organism: Homo sapiens
179 reactions and 4 genes.

- cholesterol + cis-vaccenoyl-CoA -> cholesterol-ester-cis-vac + CoA in the endoplasmic reticulum. Acyl-CoA:cholesterol O-acyltransferase (EC 2.3.1.26), encoded by SOAT1 or SOAT2. Rhea 17729; KEGG R01461.
- cholesterol-ester-cis-vac + H2O -> cholesterol + cis-vaccenic acid + H+ in the endoplasmic reticulum. Steryl-ester acylhydrolase (EC 3.1.1.13), encoded by LIPA or CEL. Rhea 10100; KEGG R02115.
- cholesterol + oleoyl-CoA -> cholesterol-ester-ol + CoA in the endoplasmic reticulum. Acyl-CoA:cholesterol O-acyltransferase (EC 2.3.1.26), encoded by SOAT1 or SOAT2. PMID 2760547, 7822296, 9242919. Rhea 41436, 17729; KEGG R01461; MetaNetX MNXR189068.
- cholesterol-ester-ol + H2O -> cholesterol + H+ + oleate in the endoplasmic reticulum. Steryl-ester acylhydrolase (EC 3.1.1.13), encoded by LIPA or CEL. PMID 11230747, 8112342. Rhea 33875, 10100; KEGG R02115; MetaNetX MNXR105447.
- (9E)-octadecenoyl-CoA + cholesterol -> cholesterol-ester-9-octa + CoA in the endoplasmic reticulum. Acyl-CoA:cholesterol O-acyltransferase (EC 2.3.1.26), encoded by SOAT1 or SOAT2. Rhea 17729; KEGG R01461.
- cholesterol-ester-9-octa + H2O -> cholesterol + elaidate + H+ in the endoplasmic reticulum. Steryl-ester acylhydrolase (EC 3.1.1.13), encoded by LIPA or CEL. Rhea 10100; KEGG R02115.
- (7Z)-octadecenoyl-CoA + cholesterol -> cholesterol-ester-7-octade + CoA in the endoplasmic reticulum. Acyl-CoA:cholesterol O-acyltransferase (EC 2.3.1.26), encoded by SOAT1 or SOAT2. Rhea 17729; KEGG R01461.
- cholesterol-ester-7-octade + H2O -> (7Z)-octadecenoic acid + cholesterol + H+ in the endoplasmic reticulum. Steryl-ester acylhydrolase (EC 3.1.1.13), encoded by LIPA or CEL. Rhea 10100; KEGG R02115.
- (6Z,9Z)-octadecadienoyl-CoA + cholesterol -> cholesterol-ester-6,9-octa + CoA in the endoplasmic reticulum. Acyl-CoA:cholesterol O-acyltransferase (EC 2.3.1.26), encoded by SOAT1 or SOAT2. Rhea 17729; KEGG R01461.
- cholesterol-ester-6,9-octa + H2O -> (6Z,9Z)-octadecadienoic acid + cholesterol + H+ in the endoplasmic reticulum. Steryl-ester acylhydrolase (EC 3.1.1.13), encoded by LIPA or CEL. Rhea 10100; KEGG R02115.
- cholesterol + nonadecanoyl-CoA -> cholesterol-ester-nanode + CoA in the endoplasmic reticulum. Acyl-CoA:cholesterol O-acyltransferase (EC 2.3.1.26), encoded by SOAT1 or SOAT2. Rhea 17729; KEGG R01461.
- cholesterol-ester-nanode + H2O -> cholesterol + H+ + nonadecylic acid in the endoplasmic reticulum. Steryl-ester acylhydrolase (EC 3.1.1.13), encoded by LIPA or CEL. Rhea 10100; KEGG R02115.
- cholesterol + eicosanoyl-CoA -> cholesterol-ester-eico + CoA in the endoplasmic reticulum. Acyl-CoA:cholesterol O-acyltransferase (EC 2.3.1.26), encoded by SOAT1 or SOAT2. Rhea 17729; KEGG R01461; MetaNetX MNXR158735.
- cholesterol-ester-eico + H2O -> cholesterol + eicosanoate + H+ in the endoplasmic reticulum. Steryl-ester acylhydrolase (EC 3.1.1.13), encoded by LIPA or CEL. Rhea 10100; KEGG R02115; MetaNetX MNXR158782.
- (13Z)-eicosenoyl-CoA + cholesterol -> cholesterol-ester-13-eicose + CoA in the endoplasmic reticulum. Acyl-CoA:cholesterol O-acyltransferase (EC 2.3.1.26), encoded by SOAT1 or SOAT2. Rhea 17729; KEGG R01461.
- cholesterol-ester-13-eicose + H2O -> (13Z)-eicosenoic acid + cholesterol + H+ in the endoplasmic reticulum. Steryl-ester acylhydrolase (EC 3.1.1.13), encoded by LIPA or CEL. Rhea 10100; KEGG R02115.
- (11Z)-eicosenoyl-CoA + cholesterol -> cholesterol-ester-11-eico + CoA in the endoplasmic reticulum. Acyl-CoA:cholesterol O-acyltransferase (EC 2.3.1.26), encoded by SOAT1 or SOAT2. Rhea 17729; KEGG R01461.
- cholesterol-ester-11-eico + H2O -> cholesterol + cis-gondoic acid + H+ in the endoplasmic reticulum. Steryl-ester acylhydrolase (EC 3.1.1.13), encoded by LIPA or CEL. Rhea 10100; KEGG R02115.
- 9-eicosenoyl-CoA + cholesterol -> cholesterol-ester-9-eicose + CoA in the endoplasmic reticulum. Acyl-CoA:cholesterol O-acyltransferase (EC 2.3.1.26), encoded by SOAT1 or SOAT2. Rhea 17729; KEGG R01461.
- cholesterol-ester-9-eicose + H2O -> 9-eicosenoic acid + cholesterol + H+ in the endoplasmic reticulum. Steryl-ester acylhydrolase (EC 3.1.1.13), encoded by LIPA or CEL. Rhea 10100; KEGG R02115.
- (8Z,11Z)-eicosadienoyl-CoA + cholesterol -> cholesterol-ester-8,11-eico + CoA in the endoplasmic reticulum. Acyl-CoA:cholesterol O-acyltransferase (EC 2.3.1.26), encoded by SOAT1 or SOAT2. Rhea 17729; KEGG R01461.
- cholesterol-ester-8,11-eico + H2O -> 8,11-eicosadienoic acid + cholesterol + H+ in the endoplasmic reticulum. Steryl-ester acylhydrolase (EC 3.1.1.13), encoded by LIPA or CEL. Rhea 10100; KEGG R02115.
- (5Z,8Z,11Z)-eicosatrienoyl-CoA + cholesterol -> cholesterol-ester-5,8,11-eico + CoA in the endoplasmic reticulum. Acyl-CoA:cholesterol O-acyltransferase (EC 2.3.1.26), encoded by SOAT1 or SOAT2. Rhea 17729; KEGG R01461.
- cholesterol-ester-5,8,11-eico + H2O -> cholesterol + H+ + mead acid in the endoplasmic reticulum. Steryl-ester acylhydrolase (EC 3.1.1.13), encoded by LIPA or CEL. Rhea 10100; KEGG R02115.
- cholesterol + heneicosanoyl-CoA -> cholesterol-ester-heneico + CoA in the endoplasmic reticulum. Acyl-CoA:cholesterol O-acyltransferase (EC 2.3.1.26), encoded by SOAT1 or SOAT2. Rhea 17729; KEGG R01461.
- cholesterol-ester-heneico + H2O -> cholesterol + H+ + heneicosanoic acid in the endoplasmic reticulum. Steryl-ester acylhydrolase (EC 3.1.1.13), encoded by LIPA or CEL. Rhea 10100; KEGG R02115.
- cholesterol + docosanoyl-CoA -> cholesterol-ester-docosa + CoA in the endoplasmic reticulum. Acyl-CoA:cholesterol O-acyltransferase (EC 2.3.1.26), encoded by SOAT1 or SOAT2. Rhea 17729; KEGG R01461; MetaNetX MNXR158742.
- cholesterol-ester-docosa + H2O -> behenic acid + cholesterol + H+ in the endoplasmic reticulum. Steryl-ester acylhydrolase (EC 3.1.1.13), encoded by LIPA or CEL. Rhea 10100; KEGG R02115; MetaNetX MNXR158789.
- (13Z)-docosenoyl-CoA + cholesterol -> cholesterol-ester-13-docose + CoA in the endoplasmic reticulum. Acyl-CoA:cholesterol O-acyltransferase (EC 2.3.1.26), encoded by SOAT1 or SOAT2. Rhea 17729; KEGG R01461; MetaNetX MNXR158743.
- cholesterol-ester-13-docose + H2O -> cholesterol + cis-erucic acid + H+ in the endoplasmic reticulum. Steryl-ester acylhydrolase (EC 3.1.1.13), encoded by LIPA or CEL. Rhea 10100; KEGG R02115; MetaNetX MNXR158790.
- (11Z)-docosenoyl-CoA + cholesterol -> cholesterol-ester-11-docose + CoA in the endoplasmic reticulum. Acyl-CoA:cholesterol O-acyltransferase (EC 2.3.1.26), encoded by SOAT1 or SOAT2. Rhea 17729; KEGG R01461.
- cholesterol-ester-11-docose + H2O -> cholesterol + cis-cetoleic acid + H+ in the endoplasmic reticulum. Steryl-ester acylhydrolase (EC 3.1.1.13), encoded by LIPA or CEL. Rhea 10100; KEGG R02115.
- cholesterol + tricosanoyl-CoA -> cholesterol-ester-trico + CoA in the endoplasmic reticulum. Acyl-CoA:cholesterol O-acyltransferase (EC 2.3.1.26), encoded by SOAT1 or SOAT2. Rhea 17729; KEGG R01461.
- cholesterol-ester-trico + H2O -> cholesterol + H+ + tricosanoic acid in the endoplasmic reticulum. Steryl-ester acylhydrolase (EC 3.1.1.13), encoded by LIPA or CEL. Rhea 10100; KEGG R02115.
- cholesterol + tetracosanoyl-CoA -> cholesterol-ester-tetraco + CoA in the endoplasmic reticulum. Acyl-CoA:cholesterol O-acyltransferase (EC 2.3.1.26), encoded by SOAT1 or SOAT2. Rhea 17729; KEGG R01461.
- cholesterol-ester-tetraco + H2O -> cholesterol + H+ + lignocerate in the endoplasmic reticulum. Steryl-ester acylhydrolase (EC 3.1.1.13), encoded by LIPA or CEL. Rhea 10100; KEGG R02115.
- (15Z)-tetracosenoyl-CoA + cholesterol -> cholesterol-ester-15-tetra + CoA in the endoplasmic reticulum. Acyl-CoA:cholesterol O-acyltransferase (EC 2.3.1.26), encoded by SOAT1 or SOAT2. Rhea 17729; KEGG R01461.
- cholesterol-ester-15-tetra + H2O -> cholesterol + H+ + nervonic acid in the endoplasmic reticulum. Steryl-ester acylhydrolase (EC 3.1.1.13), encoded by LIPA or CEL. Rhea 10100; KEGG R02115.
- cholesterol + hexacosanoyl-CoA -> cholesterol-ester-hexacosa + CoA in the endoplasmic reticulum. Acyl-CoA:cholesterol O-acyltransferase (EC 2.3.1.26), encoded by SOAT1 or SOAT2. Rhea 17729; KEGG R01461.
- cholesterol-ester-hexacosa + H2O -> cerotic acid + cholesterol + H+ in the endoplasmic reticulum. Steryl-ester acylhydrolase (EC 3.1.1.13), encoded by LIPA or CEL. Rhea 10100; KEGG R02115.
- cholesterol + hexacosenoyl-CoA -> cholesterol-ester-hexecose + CoA in the endoplasmic reticulum. Acyl-CoA:cholesterol O-acyltransferase (EC 2.3.1.26), encoded by SOAT1 or SOAT2. Rhea 17729; KEGG R01461.
- cholesterol-ester-hexecose + H2O -> cholesterol + H+ + ximenic acid in the endoplasmic reticulum. Steryl-ester acylhydrolase (EC 3.1.1.13), encoded by LIPA or CEL. Rhea 10100; KEGG R02115.
- cholesterol + linolenoyl-CoA -> cholesterol-ester-linolen + CoA in the endoplasmic reticulum. Acyl-CoA:cholesterol O-acyltransferase (EC 2.3.1.26), encoded by SOAT1 or SOAT2. PMID 2760547, 7822296, 9242919. Rhea 17729; KEGG R01461.
- cholesterol-ester-linolen + H2O -> cholesterol + H+ + linolenate in the endoplasmic reticulum. Steryl-ester acylhydrolase (EC 3.1.1.13), encoded by LIPA or CEL. PMID 11230747, 8112342. Rhea 10100; KEGG R02115; MetaNetX MNXR105449.
- (6Z,9Z,12Z,15Z)-octadecatetraenoyl-CoA + cholesterol -> cholesterol-ester-6,9,12,15-octa + CoA in the endoplasmic reticulum. Acyl-CoA:cholesterol O-acyltransferase (EC 2.3.1.26), encoded by SOAT1 or SOAT2. Rhea 17729; KEGG R01461.
- cholesterol-ester-6,9,12,15-octa + H2O -> cholesterol + H+ + stearidonic acid in the endoplasmic reticulum. Steryl-ester acylhydrolase (EC 3.1.1.13), encoded by LIPA or CEL. Rhea 10100; KEGG R02115.
- (8Z,11Z,14Z,17Z)-eicosatetraenoyl-CoA + cholesterol -> cholesterol-ester-8,11,14,17-eico + CoA in the endoplasmic reticulum. Acyl-CoA:cholesterol O-acyltransferase (EC 2.3.1.26), encoded by SOAT1 or SOAT2. Rhea 17729; KEGG R01461.
- cholesterol-ester-8,11,14,17-eico + H2O -> cholesterol + H+ + omega-3-arachidonic acid in the endoplasmic reticulum. Steryl-ester acylhydrolase (EC 3.1.1.13), encoded by LIPA or CEL. Rhea 10100; KEGG R02115.
- (5Z,8Z,11Z,14Z,17Z)-eicosapentaenoyl-CoA + cholesterol -> cholesteryl (5Z,8Z,11Z,14Z,17Z)-eicosapentaenoate + CoA in the endoplasmic reticulum. Acyl-CoA:cholesterol O-acyltransferase (EC 2.3.1.26), encoded by SOAT1 or SOAT2. Rhea 46612, 17729; KEGG R01461; MetaNetX MNXR192444.
- cholesteryl (5Z,8Z,11Z,14Z,17Z)-eicosapentaenoate + H2O -> cholesterol + EPA + H+ in the endoplasmic reticulum. Steryl-ester acylhydrolase (EC 3.1.1.13), encoded by LIPA or CEL. Rhea 10100; KEGG R02115; MetaNetX MNXR158799.
- (7Z,10Z,13Z,16Z,19Z)-docosapentaenoyl-CoA + cholesterol -> cholesterol-ester-7,10,13,16,19-docosa + CoA in the endoplasmic reticulum. Acyl-CoA:cholesterol O-acyltransferase (EC 2.3.1.26), encoded by SOAT1 or SOAT2. Rhea 17729; KEGG R01461; MetaNetX MNXR158753.
- cholesterol-ester-7,10,13,16,19-docosa + H2O -> cholesterol + DPA + H+ in the endoplasmic reticulum. Steryl-ester acylhydrolase (EC 3.1.1.13), encoded by LIPA or CEL. Rhea 10100; KEGG R02115; MetaNetX MNXR158800.
- (9Z,12Z,15Z,18Z,21Z)-tetracosapentaenoyl-CoA + cholesterol -> cholesterol-ester-9,12,15,18,21-tetra + CoA in the endoplasmic reticulum. Acyl-CoA:cholesterol O-acyltransferase (EC 2.3.1.26), encoded by SOAT1 or SOAT2. Rhea 17729; KEGG R01461.
- cholesterol-ester-9,12,15,18,21-tetra + H2O -> (9Z,12Z,15Z,18Z,21Z)-TPA + cholesterol + H+ in the endoplasmic reticulum. Steryl-ester acylhydrolase (EC 3.1.1.13), encoded by LIPA or CEL. Rhea 10100; KEGG R02115.
- (6Z,9Z,12Z,15Z,18Z,21Z)-tetracosahexaenoyl-CoA + cholesterol -> cholesterol-ester-6,9,12,15,18,21-tetra + CoA in the endoplasmic reticulum. Acyl-CoA:cholesterol O-acyltransferase (EC 2.3.1.26), encoded by SOAT1 or SOAT2. Rhea 17729; KEGG R01461.
- cholesterol-ester-6,9,12,15,18,21-tetra + H2O -> (6Z,9Z,12Z,15Z,18Z,21Z)-THA + cholesterol + H+ in the endoplasmic reticulum. Steryl-ester acylhydrolase (EC 3.1.1.13), encoded by LIPA or CEL. Rhea 10100; KEGG R02115.
- (4Z,7Z,10Z,13Z,16Z,19Z)-docosahexaenoyl-CoA + cholesterol -> cholesterol-ester-4,7,10,13,16,19-doco + CoA in the endoplasmic reticulum. Acyl-CoA:cholesterol O-acyltransferase (EC 2.3.1.26), encoded by SOAT1 or SOAT2. Rhea 17729; KEGG R01461.
- cholesterol-ester-4,7,10,13,16,19-doco + H2O -> cholesterol + DHA + H+ in the endoplasmic reticulum. Steryl-ester acylhydrolase (EC 3.1.1.13), encoded by LIPA or CEL. Rhea 10100; KEGG R02115.
- (11Z,14Z,17Z)-eicosatrienoyl-CoA + cholesterol -> cholesterol-ester-11,14,17-eico + CoA in the endoplasmic reticulum. Acyl-CoA:cholesterol O-acyltransferase (EC 2.3.1.26), encoded by SOAT1 or SOAT2. Rhea 17729; KEGG R01461.
- cholesterol-ester-11,14,17-eico + H2O -> (11Z,14Z,17Z)-eicosatrienoic acid + cholesterol + H+ in the endoplasmic reticulum. Steryl-ester acylhydrolase (EC 3.1.1.13), encoded by LIPA or CEL. Rhea 10100; KEGG R02115.
- 13,16,19-docosatrienoyl-CoA + cholesterol -> cholesterol-ester-13,16,19-doco + CoA in the endoplasmic reticulum. Acyl-CoA:cholesterol O-acyltransferase (EC 2.3.1.26), encoded by SOAT1 or SOAT2. Rhea 17729; KEGG R01461.
- cholesterol-ester-13,16,19-doco + H2O -> 13,16,19-docosatrienoic acid + cholesterol + H+ in the endoplasmic reticulum. Steryl-ester acylhydrolase (EC 3.1.1.13), encoded by LIPA or CEL. Rhea 10100; KEGG R02115.
- 10,13,16,19-docosatetraenoyl-CoA + cholesterol -> cholesterol-ester-10,13,16,19-docosa + CoA in the endoplasmic reticulum. Acyl-CoA:cholesterol O-acyltransferase (EC 2.3.1.26), encoded by SOAT1 or SOAT2. Rhea 17729; KEGG R01461.
- 12,15,18,21-tetracosatetraenoyl-CoA + cholesterol -> cholesterol-ester-12,15,18,21-tetracosa + CoA in the endoplasmic reticulum. Acyl-CoA:cholesterol O-acyltransferase (EC 2.3.1.26), encoded by SOAT1 or SOAT2. Rhea 17729; KEGG R01461.
- cholesterol-ester-12,15,18,21-tetracosa + H2O -> 12,15,18,21-tetracosatetraenoic acid + cholesterol + H+ in the endoplasmic reticulum. Steryl-ester acylhydrolase (EC 3.1.1.13), encoded by LIPA or CEL. Rhea 10100; KEGG R02115.
- cholesterol + linoleoyl-CoA -> cholesterol-ester-lin + CoA in the endoplasmic reticulum. Acyl-CoA:cholesterol O-acyltransferase (EC 2.3.1.26), encoded by SOAT1 or SOAT2. PMID 2760547, 7822296, 9242919. Rhea 42796, 17729; KEGG R01461; MetaNetX MNXR105441.
- cholesterol-ester-lin + H2O -> cholesterol + H+ + linoleate in the endoplasmic reticulum. Steryl-ester acylhydrolase (EC 3.1.1.13), encoded by LIPA or CEL. PMID 11230747, 8112342. Rhea 10100; KEGG R02115; MetaNetX MNXR105448.
- cholesterol + gamma-linolenoyl-CoA -> cholesterol-ester-gamma-lin + CoA in the endoplasmic reticulum. Acyl-CoA:cholesterol O-acyltransferase (EC 2.3.1.26), encoded by SOAT1 or SOAT2. PMID 2760547, 7822296, 9242919. Rhea 17729; KEGG R01461; MetaNetX MNXR105443.
- cholesterol-ester-gamma-lin + H2O -> cholesterol + gamma-linolenate + H+ in the endoplasmic reticulum. Steryl-ester acylhydrolase (EC 3.1.1.13), encoded by LIPA or CEL. PMID 11230747, 8112342. Rhea 10100; KEGG R02115; MetaNetX MNXR105450.
- cholesterol + dihomo-gamma-linolenoyl-CoA -> cholesterol-ester-dihomo-gamma + CoA in the endoplasmic reticulum. Acyl-CoA:cholesterol O-acyltransferase (EC 2.3.1.26), encoded by SOAT1 or SOAT2. Rhea 17729; KEGG R01461; MetaNetX MNXR158759.
- cholesterol-ester-dihomo-gamma + H2O -> cholesterol + dihomo-gamma-linolenate + H+ in the endoplasmic reticulum. Steryl-ester acylhydrolase (EC 3.1.1.13), encoded by LIPA or CEL. Rhea 10100; KEGG R02115; MetaNetX MNXR158806.
- arachidonoyl-CoA + cholesterol -> cholesterol-ester-arach + CoA in the endoplasmic reticulum. Acyl-CoA:cholesterol O-acyltransferase (EC 2.3.1.26), encoded by SOAT1 or SOAT2. PMID 2760547, 7822296, 9242919. Rhea 17729; KEGG R01461; MetaNetX MNXR189070.
- cholesterol-ester-arach + H2O -> arachidonate + cholesterol + H+ in the endoplasmic reticulum. Steryl-ester acylhydrolase (EC 3.1.1.13), encoded by LIPA or CEL. PMID 11230747, 8112342. Rhea 10100; KEGG R02115; MetaNetX MNXR105451.
- (7Z,10Z,13Z,16Z)-docosatetraenoyl-CoA + cholesterol -> cholesterol-ester-7,10,13,16-docosa + CoA in the endoplasmic reticulum. Acyl-CoA:cholesterol O-acyltransferase (EC 2.3.1.26), encoded by SOAT1 or SOAT2. Rhea 17729; KEGG R01461.
- cholesterol-ester-7,10,13,16-docosa + H2O -> adrenic acid + cholesterol + H+ in the endoplasmic reticulum. Steryl-ester acylhydrolase (EC 3.1.1.13), encoded by LIPA or CEL. Rhea 10100; KEGG R02115.
- (9Z,12Z,15Z,18Z)-tetracosatetraenoyl-CoA + cholesterol -> cholesterol-ester-9,12,15,18-tetraco + CoA in the endoplasmic reticulum. Acyl-CoA:cholesterol O-acyltransferase (EC 2.3.1.26), encoded by SOAT1 or SOAT2. Rhea 17729; KEGG R01461.
- cholesterol-ester-9,12,15,18-tetraco + H2O -> (9Z,12Z,15Z,18Z)-TTA + cholesterol + H+ in the endoplasmic reticulum. Steryl-ester acylhydrolase (EC 3.1.1.13), encoded by LIPA or CEL. Rhea 10100; KEGG R02115.
- (6Z,9Z,12Z,15Z,18Z)-tetracosapentaenoyl-CoA + cholesterol -> cholesterol-ester-6,9,12,15,18-tetraco + CoA in the endoplasmic reticulum. Acyl-CoA:cholesterol O-acyltransferase (EC 2.3.1.26), encoded by SOAT1 or SOAT2. Rhea 17729; KEGG R01461.
- cholesterol-ester-6,9,12,15,18-tetraco + H2O -> (6Z,9Z,12Z,15Z,18Z)-TPA + cholesterol + H+ in the endoplasmic reticulum. Steryl-ester acylhydrolase (EC 3.1.1.13), encoded by LIPA or CEL. Rhea 10100; KEGG R02115.
- (4Z,7Z,10Z,13Z,16Z)-docosapentaenoyl-CoA + cholesterol -> cholesterol-ester-4,7,10,13,16-docosa + CoA in the endoplasmic reticulum. Acyl-CoA:cholesterol O-acyltransferase (EC 2.3.1.26), encoded by SOAT1 or SOAT2. Rhea 17729; KEGG R01461.
- cholesterol-ester-4,7,10,13,16-docosa + H2O -> (4Z,7Z,10Z,13Z,16Z)-DPA + cholesterol + H+ in the endoplasmic reticulum. Steryl-ester acylhydrolase (EC 3.1.1.13), encoded by LIPA or CEL. Rhea 10100; KEGG R02115.
- (11Z,14Z)-eicosadienoyl-CoA + cholesterol -> cholesterol-ester-11,14-eicosa + CoA in the endoplasmic reticulum. Acyl-CoA:cholesterol O-acyltransferase (EC 2.3.1.26), encoded by SOAT1 or SOAT2. Rhea 17729; KEGG R01461; MetaNetX MNXR158764.
- cholesterol-ester-11,14-eicosa + H2O -> (11Z,14Z)-eicosadienoic acid + cholesterol + H+ in the endoplasmic reticulum. Steryl-ester acylhydrolase (EC 3.1.1.13), encoded by LIPA or CEL. Rhea 10100; KEGG R02115; MetaNetX MNXR158811.
- (13Z,16Z)-docosadienoyl-CoA + cholesterol -> cholesterol-ester-13,16-docosa + CoA in the endoplasmic reticulum. Acyl-CoA:cholesterol O-acyltransferase (EC 2.3.1.26), encoded by SOAT1 or SOAT2. Rhea 17729; KEGG R01461.
- cholesterol-ester-13,16-docosa + H2O -> (13Z,16Z)-docosadienoic acid + cholesterol + H+ in the endoplasmic reticulum. Steryl-ester acylhydrolase (EC 3.1.1.13), encoded by LIPA or CEL. Rhea 10100; KEGG R02115.
- 10,13,16-docosatrienoyl-CoA + cholesterol -> cholesterol-ester-10,13,16-docosa + CoA in the endoplasmic reticulum. Acyl-CoA:cholesterol O-acyltransferase (EC 2.3.1.26), encoded by SOAT1 or SOAT2. Rhea 17729; KEGG R01461.
- cholesterol-ester-10,13,16-docosa + H2O -> (10Z,13Z,16Z)-docosatrienoic acid + cholesterol + H+ in the endoplasmic reticulum. Steryl-ester acylhydrolase (EC 3.1.1.13), encoded by LIPA or CEL. Rhea 10100; KEGG R02115.
- cholesterol-ester-tridec + H2O -> cholesterol + H+ + tridecylic acid in the lysosome. Steryl-ester acylhydrolase (EC 3.1.1.13), encoded by LIPA or CEL. Rhea 10100; KEGG R02115.
- cholesterol-ester-penta + H2O -> cholesterol + H+ + pentadecylic acid in the lysosome. Steryl-ester acylhydrolase (EC 3.1.1.13), encoded by LIPA or CEL. Rhea 10100; KEGG R02115; MetaNetX MNXR158772.
- cholesterol-ester-palm + H2O -> cholesterol + H+ + palmitate in the lysosome. Steryl-ester acylhydrolase (EC 3.1.1.13), encoded by LIPA or CEL. PMID 11230747, 8112342. Rhea 10100; KEGG R02115; MetaNetX MNXR105445.
- cholesterol-ester-palmn + H2O -> cholesterol + H+ + palmitolate in the lysosome. Steryl-ester acylhydrolase (EC 3.1.1.13), encoded by LIPA or CEL. Rhea 10100; KEGG R02115; MetaNetX MNXR105446.
- cholesterol-ester-stea + H2O -> cholesterol + H+ + stearate in the lysosome. Steryl-ester acylhydrolase (EC 3.1.1.13), encoded by LIPA or CEL. PMID 11230747, 8112342. Rhea 10100; KEGG R02115; MetaNetX MNXR163356.
- cholesterol-ester-ol + H2O -> cholesterol + H+ + oleate in the lysosome. Steryl-ester acylhydrolase (EC 3.1.1.13), encoded by LIPA or CEL. PMID 11230747, 8112342. Rhea 33875, 10100; KEGG R02115; MetaNetX MNXR105447.
- cholesterol-ester-nanode + H2O -> cholesterol + H+ + nonadecylic acid in the lysosome. Steryl-ester acylhydrolase (EC 3.1.1.13), encoded by LIPA or CEL. Rhea 10100; KEGG R02115.
- cholesterol-ester-trico + H2O -> cholesterol + H+ + tricosanoic acid in the lysosome. Steryl-ester acylhydrolase (EC 3.1.1.13), encoded by LIPA or CEL. Rhea 10100; KEGG R02115.
- cholesterol-ester-tetraco + H2O -> cholesterol + H+ + lignocerate in the lysosome. Steryl-ester acylhydrolase (EC 3.1.1.13), encoded by LIPA or CEL. Rhea 10100; KEGG R02115.